Pathway: Metabolic pathways - Rhizobium indigoferae (part 2 of 8)
KEGG pathway rif01100
Organism: Rhizobium indigoferae (Prokaryotes > Bacteria > Alphaproteobacteria > Rhizobium)
Derived from the reference map by orthology, which does not show that the pathway is active here.
Only part of this genome's gene assignments is listed here.

Lysine biosynthesis, succinyl-DAP pathway, aspartate => lysine (module M00016, complete in this genome)
(5) 2,3,4,5-Tetrahydrodipicolinate <=> N-Succinyl-2-L-amino-6-oxoheptanedioate. Succinyl-CoA + 2,3,4,5-Tetrahydrodipicolinate + H2O <=> CoA + N-Succinyl-2-L-amino-6-oxoheptanedioate (R04365, EC 2.3.1.117). Catalysed by 2,3,4,5-tetrahydropyridine-2,6-dicarboxylate N-succinyltransferase: dapD (U5G49_000066).
(6) N-Succinyl-2-L-amino-6-oxoheptanedioate <=> N-Succinyl-LL-2,6-diaminoheptanedioate. N-Succinyl-LL-2,6-diaminoheptanedioate + 2-Oxoglutarate <=> N-Succinyl-2-L-amino-6-oxoheptanedioate + L-Glutamate (R04475, EC 2.6.1.17). Catalysed by acetylornithine/N-succinyldiaminopimelate aminotransferase: U5G49_000190.
(7) N-Succinyl-LL-2,6-diaminoheptanedioate <=> LL-2,6-Diaminoheptanedioate. N-Succinyl-LL-2,6-diaminoheptanedioate + H2O <=> Succinate + LL-2,6-Diaminoheptanedioate (R02734, EC 3.5.1.18). Catalysed by succinyl-diaminopimelate desuccinylase: dapE (U5G49_000065).
(8) LL-2,6-Diaminoheptanedioate <=> meso-2,6-Diaminoheptanedioate (R02735, EC 5.1.1.7). Catalysed by diaminopimelate epimerase: dapF (U5G49_004178).
(9) meso-2,6-Diaminoheptanedioate <=> L-Lysine. meso-2,6-Diaminoheptanedioate <=> L-Lysine + CO2 (R00451, EC 4.1.1.20). Catalysed by diaminopimelate decarboxylase: lysA (U5G49_003980).

Deoxyribonucleotide biosynthesis, ADP/GDP/CDP/UDP => dATP/dGTP/dCTP/dUTP (module M00053, complete in this genome)
(1) ADP <=> dADP. dADP + Thioredoxin disulfide + H2O <=> Thioredoxin + ADP (R02017, EC 1.17.4.1). Catalysed by ribonucleoside-diphosphate reductase alpha chain: U5G49_001560, nrdE (U5G49_003881); ribonucleoside-diphosphate reductase beta chain: nrdF (U5G49_003880).
(2) dADP <=> dATP. ATP + dADP <=> ADP + dATP (R01137, EC 2.7.4.6). Catalysed by nucleoside-diphosphate kinase: ndk (U5G49_001267).
(3) New starting compound: GDP <=> dGDP. dGDP + Thioredoxin disulfide + H2O <=> GDP + Thioredoxin (R02019, EC 1.17.4.1). Catalysed by ribonucleoside-diphosphate reductase alpha chain: U5G49_001560, nrdE; ribonucleoside-diphosphate reductase beta chain: nrdF.
(4) dGDP <=> dGTP. ATP + dGDP <=> ADP + dGTP (R01857, EC 2.7.4.6). Catalysed by nucleoside-diphosphate kinase: ndk.
(5) New starting compound: CDP <=> dCDP. dCDP + Thioredoxin disulfide + H2O <=> Thioredoxin + CDP (R02024, EC 1.17.4.1). Catalysed by ribonucleoside-diphosphate reductase alpha chain: U5G49_001560, nrdE; ribonucleoside-diphosphate reductase beta chain: nrdF.
(6) dCDP <=> dCTP. ATP + dCDP <=> ADP + dCTP (R02326, EC 2.7.4.6). Catalysed by nucleoside-diphosphate kinase: ndk.
(7) New starting compound: UDP <=> dUDP. dUDP + Thioredoxin disulfide + H2O <=> Thioredoxin + UDP (R02018, EC 1.17.4.1). Catalysed by ribonucleoside-diphosphate reductase alpha chain: U5G49_001560, nrdE; ribonucleoside-diphosphate reductase beta chain: nrdF.
(8) dUDP <=> dUTP. ATP + dUDP <=> ADP + dUTP (R02331, EC 2.7.4.6). Catalysed by nucleoside-diphosphate kinase: ndk.

PreQ1 biosynthesis, GTP => 7-Aminomethyl-7-deazaguanine (module M00988, complete in this genome)
(1) GTP <=> Formamidopyrimidine nucleoside triphosphate. Reaction R00428 (folE), as in step 1 of module M00126.
(2) Formamidopyrimidine nucleoside triphosphate <=> 2,5-Diaminopyrimidine nucleoside triphosphate. Reaction R05046 (folE), as in step 2 of module M00126.
(3) 2,5-Diaminopyrimidine nucleoside triphosphate <=> 2,5-Diamino-6-(5'-triphosphoryl-3',4'-trihydroxy-2'-oxopentyl)-amino-4-oxopyrimidine. Reaction R05048 (folE), as in step 3 of module M00126.
(4) 2,5-Diamino-6-(5'-triphosphoryl-3',4'-trihydroxy-2'-oxopentyl)-amino-4-oxopyrimidine <=> 7,8-Dihydroneopterin 3'-triphosphate. Reaction R04639 (folE), as in step 4 of module M00126.
(5) 7,8-Dihydroneopterin 3'-triphosphate <=> 6-Carboxy-5,6,7,8-tetrahydropterin. 7,8-Dihydroneopterin 3'-triphosphate + H2O <=> 6-Carboxy-5,6,7,8-tetrahydropterin + Acetaldehyde + Triphosphate (R09959, EC 4.1.2.50). Catalysed by 6-pyruvoyltetrahydropterin/6-carboxytetrahydropterin synthase: queD (U5G49_003877).
(6) 6-Carboxy-5,6,7,8-tetrahydropterin <=> 7-Carboxy-7-carbaguanine. 6-Carboxy-5,6,7,8-tetrahydropterin <=> 7-Carboxy-7-carbaguanine + Ammonia (R10002, EC 4.3.99.3). Catalysed by 7-carboxy-7-deazaguanine synthase: queE (U5G49_003878).
(7) 7-Carboxy-7-carbaguanine <=> 7-Cyano-7-carbaguanine. 2 ATP + Ammonia + 7-Carboxy-7-carbaguanine <=> 2 AMP + 2 Diphosphate + 7-Cyano-7-carbaguanine (R09978, EC 6.3.4.20). Catalysed by 7-cyano-7-deazaguanine synthase: queC (U5G49_003876).
(8) 7-Cyano-7-carbaguanine <=> 7-Aminomethyl-7-carbaguanine. 7-Aminomethyl-7-carbaguanine + 2 NADP+ <=> 7-Cyano-7-carbaguanine + 2 NADPH + 2 H+ (R07605, EC 1.7.1.13). Catalysed by 7-cyano-7-deazaguanine reductase: queF (U5G49_003179).

Shikimate pathway, phosphoenolpyruvate + erythrose-4P => chorismate (module M00022, complete in this genome)
(1) Phosphoenolpyruvate + D-Erythrose 4-phosphate <=> 2-Dehydro-3-deoxy-D-arabino-heptonate 7-phosphate. Phosphoenolpyruvate + D-Erythrose 4-phosphate + H2O <=> 2-Dehydro-3-deoxy-D-arabino-heptonate 7-phosphate + Orthophosphate (R01826, EC 2.5.1.54). Catalysed by 3-deoxy-7-phosphoheptulonate synthase: U5G49_002233, U5G49_002241.
(2) 2-Dehydro-3-deoxy-D-arabino-heptonate 7-phosphate <=> 3-Dehydroquinate. 2-Dehydro-3-deoxy-D-arabino-heptonate 7-phosphate <=> 3-Dehydroquinate + Orthophosphate (R03083, EC 4.2.3.4). Catalysed by 3-dehydroquinate synthase: aroB (U5G49_004008).
(3) 3-Dehydroquinate <=> 3-Dehydroshikimate. 3-Dehydroquinate <=> 3-Dehydroshikimate + H2O (R03084, EC 4.2.1.10). Catalysed by 3-dehydroquinate dehydratase II: aroQ (U5G49_001702), U5G49_005216.
(4) 3-Dehydroshikimate <=> Shikimate. Shikimate + NADP+ <=> 3-Dehydroshikimate + NADPH + H+ (R02413, EC 1.1.1.25). Catalysed by shikimate dehydrogenase: U5G49_004386.
(5) Shikimate <=> Shikimate 3-phosphate. ATP + Shikimate <=> ADP + Shikimate 3-phosphate (R02412, EC 2.7.1.71). Catalysed by shikimate kinase: U5G49_004009.
(6) Shikimate 3-phosphate <=> 5-O-(1-Carboxyvinyl)-3-phosphoshikimate. Phosphoenolpyruvate + Shikimate 3-phosphate <=> Orthophosphate + 5-O-(1-Carboxyvinyl)-3-phosphoshikimate (R03460, EC 2.5.1.19). Catalysed by 3-phosphoshikimate 1-carboxyvinyltransferase: U5G49_000572, aroA (U5G49_004492).
(7) 5-O-(1-Carboxyvinyl)-3-phosphoshikimate <=> Chorismate. 5-O-(1-Carboxyvinyl)-3-phosphoshikimate <=> Chorismate + Orthophosphate (R01714, EC 4.2.3.5). Catalysed by chorismate synthase: aroC (U5G49_000618).

UDP-MurNAc biosynthesis, Fru-6P => UDP-MurNAc (module M00995, complete in this genome)
(1) D-Fructose 6-phosphate <=> D-Glucosamine 6-phosphate. L-Glutamine + D-Fructose 6-phosphate <=> L-Glutamate + D-Glucosamine 6-phosphate (R00768, EC 2.6.1.16). Catalysed by glutamine---fructose-6-phosphate transaminase (isomerizing): glmS (U5G49_001938), U5G49_004251.
(2) D-Glucosamine 6-phosphate <=> alpha-D-Glucosamine 1-phosphate. alpha-D-Glucosamine 1-phosphate <=> D-Glucosamine 6-phosphate (R02060, EC 5.4.2.10). Catalysed by phosphoglucosamine mutase: glmM (U5G49_003577).
(3) alpha-D-Glucosamine 1-phosphate <=> N-Acetyl-alpha-D-glucosamine 1-phosphate. Acetyl-CoA + alpha-D-Glucosamine 1-phosphate <=> CoA + N-Acetyl-alpha-D-glucosamine 1-phosphate (R05332, EC 2.3.1.157). Catalysed by bifunctional UDP-N-acetylglucosamine pyrophosphorylase / glucosamine-1-phosphate N-acetyltransferase: glmU (U5G49_001937).
(4) N-Acetyl-alpha-D-glucosamine 1-phosphate <=> UDP-N-acetyl-alpha-D-glucosamine. UTP + N-Acetyl-alpha-D-glucosamine 1-phosphate <=> Diphosphate + UDP-N-acetyl-alpha-D-glucosamine (R00416, EC 2.7.7.23). Catalysed by bifunctional UDP-N-acetylglucosamine pyrophosphorylase / glucosamine-1-phosphate N-acetyltransferase: glmU.
(5) UDP-N-acetyl-alpha-D-glucosamine <=> UDP-N-acetyl-3-(1-carboxyvinyl)-D-glucosamine. Phosphoenolpyruvate + UDP-N-acetyl-alpha-D-glucosamine <=> UDP-N-acetyl-3-(1-carboxyvinyl)-D-glucosamine + Orthophosphate (R00660, EC 2.5.1.7). Catalysed by UDP-N-acetylglucosamine 1-carboxyvinyltransferase: murA (U5G49_000250).
(6) UDP-N-acetyl-3-(1-carboxyvinyl)-D-glucosamine <=> UDP-N-acetylmuramate. UDP-N-acetylmuramate + NAD+ <=> UDP-N-acetyl-3-(1-carboxyvinyl)-D-glucosamine + NADH + H+ (R03191, EC 1.3.1.98). Catalysed by UDP-N-acetylmuramate dehydrogenase: murB (U5G49_002951). Alternatively: UDP-N-acetylmuramate + NADP+ <=> UDP-N-acetyl-3-(1-carboxyvinyl)-D-glucosamine + NADPH + H+ (R03192, EC 1.3.1.98). Catalysed by UDP-N-acetylmuramate dehydrogenase: murB.

Tryptophan biosynthesis, chorismate => tryptophan (module M00023, complete in this genome)
(1) Chorismate <=> Anthranilate. Chorismate + Ammonia <=> Anthranilate + Pyruvate + H2O (R00985, EC 4.1.3.27). Catalysed by anthranilate synthase: U5G49_003183. Alternatively: Chorismate + L-Glutamine <=> Anthranilate + Pyruvate + L-Glutamate (R00986, EC 4.1.3.27). Catalysed by anthranilate synthase: U5G49_003183.
(2) Anthranilate <=> N-(5-Phospho-D-ribosyl)anthranilate. N-(5-Phospho-D-ribosyl)anthranilate + Diphosphate <=> Anthranilate + 5-Phospho-alpha-D-ribose 1-diphosphate (R01073, EC 2.4.2.18). Catalysed by anthranilate phosphoribosyltransferase: trpD (U5G49_002040).
(3) N-(5-Phospho-D-ribosyl)anthranilate <=> 1-(2-Carboxyphenylamino)-1-deoxy-D-ribulose 5-phosphate (R03509, EC 5.3.1.24). Catalysed by phosphoribosylanthranilate isomerase: U5G49_004403.
(4) 1-(2-Carboxyphenylamino)-1-deoxy-D-ribulose 5-phosphate <=> Indoleglycerol phosphate. 1-(2-Carboxyphenylamino)-1-deoxy-D-ribulose 5-phosphate <=> Indoleglycerol phosphate + CO2 + H2O (R03508, EC 4.1.1.48). Catalysed by indole-3-glycerol phosphate synthase: trpC (U5G49_002041).
(5) Indoleglycerol phosphate <=> L-Tryptophan. L-Serine + Indoleglycerol phosphate <=> L-Tryptophan + D-Glyceraldehyde 3-phosphate + H2O (R02722, EC 4.2.1.20). Catalysed by tryptophan synthase alpha chain: trpA (U5G49_004405); tryptophan synthase beta chain: trpB (U5G49_004404).

Ornithine biosynthesis, glutamate => ornithine (module M00028, complete in this genome)
(1) L-Glutamate <=> N-Acetyl-L-glutamate. Acetyl-CoA + L-Glutamate <=> CoA + N-Acetyl-L-glutamate (R00259, EC 2.3.1.1). Catalysed by glutamate N-acetyltransferase / amino-acid N-acetyltransferase: argJ (U5G49_003947).
(2) N-Acetyl-L-glutamate <=> N-Acetyl-L-glutamate 5-phosphate. ATP + N-Acetyl-L-glutamate <=> ADP + N-Acetyl-L-glutamate 5-phosphate (R02649, EC 2.7.2.8). Catalysed by acetylglutamate kinase: argB (U5G49_000073).
(3) N-Acetyl-L-glutamate 5-phosphate <=> N-Acetyl-L-glutamate 5-semialdehyde. N-Acetyl-L-glutamate 5-semialdehyde + Orthophosphate + NADP+ <=> N-Acetyl-L-glutamate 5-phosphate + NADPH + H+ (R03443, EC 1.2.1.38). Catalysed by N-acetyl-gamma-glutamyl-phosphate reductase: argC (U5G49_001356).
(4) N-Acetyl-L-glutamate 5-semialdehyde <=> N-Acetylornithine. N-Acetylornithine + 2-Oxoglutarate <=> N-Acetyl-L-glutamate 5-semialdehyde + L-Glutamate (R02283, EC 2.6.1.11). Catalysed by acetylornithine/N-succinyldiaminopimelate aminotransferase: U5G49_000190.
(5) N-Acetylornithine <=> L-Ornithine. N-Acetylornithine + H2O <=> Acetate + L-Ornithine (R00669, EC 3.5.1.16). Catalysed by acetylornithine deacetylase: argE (U5G49_005928). Alternatively: N-Acetylornithine + L-Glutamate <=> L-Ornithine + N-Acetyl-L-glutamate (R02282, EC 2.3.1.35). Catalysed by glutamate N-acetyltransferase / amino-acid N-acetyltransferase: argJ.

Pyrimidine degradation, uracil => beta-alanine, thymine => 3-aminoisobutanoate (module M00046, complete in this genome)
(1) Uracil <=> 5,6-Dihydrouracil. 5,6-Dihydrouracil + NAD+ <=> Uracil + NADH + H+ (R00977, EC 1.3.1.1). Catalysed by dihydropyrimidine dehydrogenase (NAD+) subunit PreT: U5G49_003378; dihydropyrimidine dehydrogenase (NAD+) subunit PreA: preA (U5G49_003379).
(2) 5,6-Dihydrouracil <=> 3-Ureidopropionate. 5,6-Dihydrouracil + H2O <=> 3-Ureidopropionate (R02269, EC 3.5.2.2). Catalysed by dihydropyrimidinase: hydA (U5G49_003389), hydA (U5G49_004121).
(3) 3-Ureidopropionate <=> beta-Alanine. 3-Ureidopropionate + H2O <=> beta-Alanine + CO2 + Ammonia (R00905, EC 3.5.1.6). Catalysed by beta-ureidopropionase / N-carbamoyl-L-amino-acid hydrolase: U5G49_003387, U5G49_004762.
(4) New starting compound: Thymine <=> (R)-5,6-Dihydrothymine. (R)-5,6-Dihydrothymine + NAD+ <=> Thymine + NADH + H+ (R11026, EC 1.3.1.1). Catalysed by dihydropyrimidine dehydrogenase (NAD+) subunit PreT: U5G49_003378; dihydropyrimidine dehydrogenase (NAD+) subunit PreA: preA.
(5) (R)-5,6-Dihydrothymine <=> (R)-3-Ureidoisobutyrate. (R)-5,6-Dihydrothymine + H2O <=> (R)-3-Ureidoisobutyrate (R03055, EC 3.5.2.2). Catalysed by dihydropyrimidinase: hydA.
(6) (R)-3-Ureidoisobutyrate <=> (R)-3-Amino-2-methylpropanoate. (R)-3-Ureidoisobutyrate + H2O <=> (R)-3-Amino-2-methylpropanoate + CO2 + Ammonia (R04666, EC 3.5.1.6). Catalysed by beta-ureidopropionase / N-carbamoyl-L-amino-acid hydrolase: U5G49_003387, U5G49_004762.

Glyoxylate cycle (module M00012, complete in this genome)
(1) Acetyl-CoA + Oxaloacetate <=> Citrate. Reaction R00351 (gltA, U5G49_002049, U5G49_002050), as in step 1 of module M00009.
(2) Citrate <=> cis-Aconitate. Reaction R01325 (acnA), as in step 2 of module M00009.
(3) cis-Aconitate <=> Isocitrate. Reaction R01900 (acnA), as in step 2 of module M00009.
(4) Isocitrate <=> Glyoxylate. Isocitrate <=> Succinate + Glyoxylate (R00479, EC 4.1.3.1). Catalysed by isocitrate/methylisocitrate lyase: aceA (U5G49_000400).
(5) Acetyl-CoA + Glyoxylate <=> (S)-Malate. (S)-Malate + CoA <=> Acetyl-CoA + H2O + Glyoxylate (R00472, EC 2.3.3.9). Catalysed by malate synthase: U5G49_004437.
(6) (S)-Malate <=> Oxaloacetate. Reaction R00342 (mdh), as in step 10 of module M00009.

Glycolysis, core module involving three-carbon compounds (module M00002, complete in this genome)
(1) Glycerone phosphate <=> D-Glyceraldehyde 3-phosphate. D-Glyceraldehyde 3-phosphate <=> Glycerone phosphate (R01015, EC 5.3.1.1). Catalysed by triosephosphate isomerase (TIM): tpiA (U5G49_002054).
(2) D-Glyceraldehyde 3-phosphate <=> 3-Phospho-D-glyceroyl phosphate. D-Glyceraldehyde 3-phosphate + Orthophosphate + NAD+ <=> 3-Phospho-D-glyceroyl phosphate + NADH + H+ (R01061, EC 1.2.1.12). Catalysed by glyceraldehyde 3-phosphate dehydrogenase (phosphorylating): gap (U5G49_003620).
(3) 3-Phospho-D-glyceroyl phosphate <=> 3-Phospho-D-glycerate. ATP + 3-Phospho-D-glycerate <=> ADP + 3-Phospho-D-glyceroyl phosphate (R01512, EC 2.7.2.3). Catalysed by phosphoglycerate kinase: U5G49_003624.
(4) 3-Phospho-D-glycerate <=> 2-Phospho-D-glycerate. 2-Phospho-D-glycerate <=> 3-Phospho-D-glycerate (R01518, EC 5.4.2.11). Catalysed by 2,3-bisphosphoglycerate-dependent phosphoglycerate mutase: U5G49_002220, U5G49_004567.
(5) 2-Phospho-D-glycerate <=> Phosphoenolpyruvate. 2-Phospho-D-glycerate <=> Phosphoenolpyruvate + H2O (R00658, EC 4.2.1.11). Catalysed by enolase 1/2/3: eno (U5G49_001812).
(6) Phosphoenolpyruvate <=> Pyruvate. ATP + Pyruvate <=> ADP + Phosphoenolpyruvate (R00200, EC 2.7.1.40). Catalysed by pyruvate kinase: pyk (U5G49_003676).

Threonine biosynthesis, aspartate => homoserine => threonine (module M00018, complete in this genome)
(1) L-Aspartate <=> 4-Phospho-L-aspartate. Reaction R00480 (U5G49_003936), as in step 1 of module M00016.
(2) 4-Phospho-L-aspartate <=> L-Aspartate 4-semialdehyde. Reaction R02291 (U5G49_004355), as in step 2 of module M00016.
(3) L-Aspartate 4-semialdehyde <=> L-Homoserine. L-Homoserine + NAD+ <=> L-Aspartate 4-semialdehyde + NADH + H+ (R01773, EC 1.1.1.3). Catalysed by homoserine dehydrogenase: U5G49_001709. Alternatively: L-Homoserine + NADP+ <=> L-Aspartate 4-semialdehyde + NADPH + H+ (R01775, EC 1.1.1.3). Catalysed by homoserine dehydrogenase: U5G49_001709.
(4) L-Homoserine <=> O-Phospho-L-homoserine. ATP + L-Homoserine <=> ADP + O-Phospho-L-homoserine (R01771, EC 2.7.1.39). Catalysed by homoserine kinase type II: U5G49_000644.
(5) O-Phospho-L-homoserine <=> L-Threonine. O-Phospho-L-homoserine + H2O <=> L-Threonine + Orthophosphate (R01466, EC 4.2.3.1). Catalysed by threonine synthase: thrC (U5G49_000675).

Trehalose biosynthesis, D-glucose-1P => trehalose (module M00565, complete in this genome)
(1) D-Glucose 1-phosphate <=> ADP-glucose. ATP + D-Glucose 1-phosphate <=> Diphosphate + ADP-glucose (R00948, EC 2.7.7.27). Catalysed by glucose-1-phosphate adenylyltransferase: glgC (U5G49_003736).
(2) ADP-glucose <=> Amylose. ADP-glucose + Amylose <=> ADP + Amylose (R02421, EC 2.4.1.21). Catalysed by starch synthase: glgA (U5G49_003737).
(3) Amylose <=> Starch (R02110, EC 2.4.1.18). Catalysed by 1,4-alpha-glucan branching enzyme: U5G49_001973, glgB (U5G49_003735).
(4) Starch <=> Maltodextrin. Starch + n H2O <=> (n+1) Maltodextrin (R11261, EC 3.2.1.68). Catalysed by isoamylase: glgX (U5G49_005052).
(5) Maltodextrin <=> 1-alpha-D-[(1->4)-alpha-D-Glucosyl](n-1)-alpha-D-glucopyranoside (R01824, EC 5.4.99.15). Catalysed by (1->4)-alpha-D-glucan 1-alpha-D-glucosylmutase: treY (U5G49_005277).
(6) 1-alpha-D-[(1->4)-alpha-D-Glucosyl](n-1)-alpha-D-glucopyranoside <=> alpha,alpha-Trehalose. 1-alpha-D-[(1->4)-alpha-D-Glucosyl](n-1)-alpha-D-glucopyranoside + H2O <=> alpha,alpha-Trehalose + Maltodextrin (R11256, EC 3.2.1.141). Catalysed by maltooligosyltrehalose trehalohydrolase: treZ (U5G49_005838).

Pyrimidine deoxyribonucleotide biosynthesis, UDP => dTTP (module M00938, complete in this genome)
(1) UDP <=> dUDP. Reaction R02018 (U5G49_001560, nrdE, nrdF), as in step 7 of module M00053.
(2) dUDP <=> dUTP. Reaction R02331 (ndk), as in step 8 of module M00053.
(3) dUTP <=> dUMP. dUTP + H2O <=> dUMP + Diphosphate (R02100, EC 3.6.1.23). Catalysed by dUTP diphosphatase: dut (U5G49_004741).
(4) dUMP <=> dTMP. dUMP + 5,10-Methylenetetrahydrofolate <=> Dihydrofolate + dTMP (R02101, EC 2.1.1.45). Catalysed by thymidylate synthase: U5G49_002900.
(5) dTMP <=> dTDP. ATP + dTMP <=> ADP + dTDP (R02094, EC 2.7.4.9). Catalysed by dTMP kinase: tmk (U5G49_002023).
(6) dTDP <=> dTTP. ATP + dTDP <=> ADP + dTTP (R02093, EC 2.7.4.6). Catalysed by nucleoside-diphosphate kinase: ndk.

Adenine ribonucleotide degradation, AMP => Urate (module M00958, complete in this genome)
(1) AMP <=> IMP. Reaction R00181.
(2) IMP <=> Inosine. IMP + H2O <=> Inosine + Orthophosphate (R01126, EC 3.1.3.5). Catalysed by 5'/3'-nucleotidase: surE (U5G49_001660); 5'-nucleotidase / UDP-sugar diphosphatase: U5G49_003691.
(3) From the substrate of step 1: AMP <=> Adenosine. AMP + H2O <=> Adenosine + Orthophosphate (R00183, EC 3.1.3.5). Catalysed by 5'/3'-nucleotidase: surE; 5'-nucleotidase / UDP-sugar diphosphatase: U5G49_003691.
(4) Adenosine <=> Inosine. Adenosine + H2O <=> Inosine + Ammonia (R01560, EC 3.5.4.4). Catalysed by adenosine deaminase: U5G49_004596; purine-nucleoside/S-methyl-5'-thioadenosine phosphorylase / adenosine deaminase: pgeF (U5G49_003129).
(5) Inosine <=> Hypoxanthine. Inosine + Orthophosphate <=> Hypoxanthine + alpha-D-Ribose 1-phosphate (R01863, EC 2.4.2.1). Catalysed by purine-nucleoside phosphorylase: U5G49_004591; purine-nucleoside/S-methyl-5'-thioadenosine phosphorylase / adenosine deaminase: pgeF.
(6) Hypoxanthine <=> Xanthine. Hypoxanthine + NAD+ + H2O <=> Xanthine + NADH + H+ (R01768, EC 1.17.1.4). Catalysed by xanthine dehydrogenase YagR molybdenum-binding subunit: paoC (U5G49_002805); xanthine dehydrogenase YagS FAD-binding subunit: U5G49_002806; xanthine dehydrogenase small subunit: xdhA (U5G49_003233); xanthine dehydrogenase large subunit: xdhB (U5G49_003234); xanthine dehydrogenase YagT iron-sulfur-binding subunit: paoA (U5G49_002807).
(7) Xanthine <=> Urate. Xanthine + NAD+ + H2O <=> Urate + NADH + H+ (R02103, EC 1.17.1.4). Catalysed by xanthine dehydrogenase YagR molybdenum-binding subunit: paoC; xanthine dehydrogenase YagS FAD-binding subunit: U5G49_002806; xanthine dehydrogenase small subunit: xdhA; xanthine dehydrogenase large subunit: xdhB; xanthine dehydrogenase YagT iron-sulfur-binding subunit: paoA.

Guanine ribonucleotide biosynthesis, IMP => GDP,GTP (module M00050, complete in this genome)
(1) IMP <=> Xanthosine 5'-phosphate. IMP + NAD+ + H2O <=> Xanthosine 5'-phosphate + NADH + H+ (R01130, EC 1.1.1.205). Catalysed by IMP dehydrogenase: guaB (U5G49_000472).
(2) Xanthosine 5'-phosphate <=> GMP. ATP + Xanthosine 5'-phosphate + Ammonia <=> AMP + Diphosphate + GMP (R01230, EC 6.3.5.2). Catalysed by GMP synthase (glutamine-hydrolysing): U5G49_004135, U5G49_004633, guaA (U5G49_004691). Alternatively: ATP + Xanthosine 5'-phosphate + L-Glutamine + H2O <=> AMP + Diphosphate + GMP + L-Glutamate (R01231, EC 6.3.5.2). Catalysed by GMP synthase (glutamine-hydrolysing): U5G49_004135, U5G49_004633, guaA.
(3) GMP <=> GDP. ATP + GMP <=> ADP + GDP (R00332, EC 2.7.4.8). Catalysed by guanylate kinase: gmk (U5G49_001242).
(4) GDP <=> GTP. ATP + GDP <=> ADP + GTP (R00330, EC 2.7.4.6). Catalysed by nucleoside-diphosphate kinase: ndk.

Pyrimidine ribonucleotide biosynthesis, UMP => UDP/UTP,CDP/CTP (module M00052, complete in this genome)
(1) UMP <=> UDP. ATP + UMP <=> ADP + UDP (R00158, EC 2.7.4.22). Catalysed by uridylate kinase: pyrH (U5G49_001796).
(2) UDP <=> UTP. ATP + UDP <=> ADP + UTP (R00156, EC 2.7.4.6). Catalysed by nucleoside-diphosphate kinase: ndk.
(3) UTP <=> CTP. ATP + UTP + Ammonia <=> ADP + Orthophosphate + CTP (R00571, EC 6.3.4.2). Catalysed by CTP synthase: U5G49_002052. Alternatively: ATP + UTP + L-Glutamine + H2O <=> ADP + Orthophosphate + CTP + L-Glutamate (R00573, EC 6.3.4.2). Catalysed by CTP synthase: U5G49_002052.
(4) CTP <=> CDP. ATP + CDP <=> ADP + CTP (R00570, EC 2.7.4.6). Catalysed by nucleoside-diphosphate kinase: ndk.

Glucuronate degradation, glucuronate => pyruvate + glyceraldehyde-3P (module M00061, complete in this genome)
(1) D-Glucuronate <=> D-Fructuronate (R01482, EC 5.3.1.12). Catalysed by glucuronate isomerase: uxaC (U5G49_004483).
(2) D-Fructuronate <=> D-Mannonate. D-Mannonate + NAD+ <=> D-Fructuronate + NADH + H+ (R02454, EC 1.1.1.57). Catalysed by fructuronate reductase: U5G49_004482.
(3) D-Mannonate <=> 2-Dehydro-3-deoxy-D-gluconate. D-Mannonate <=> 2-Dehydro-3-deoxy-D-gluconate + H2O (R05606, EC 4.2.1.8). Catalysed by mannonate dehydratase: U5G49_001880.
(4) 2-Dehydro-3-deoxy-D-gluconate <=> 2-Dehydro-3-deoxy-6-phospho-D-gluconate. ATP + 2-Dehydro-3-deoxy-D-gluconate <=> ADP + 2-Dehydro-3-deoxy-6-phospho-D-gluconate (R01541, EC 2.7.1.45). Catalysed by 2-dehydro-3-deoxygluconokinase: U5G49_003213.
(5) 2-Dehydro-3-deoxy-6-phospho-D-gluconate <=> Pyruvate + D-Glyceraldehyde 3-phosphate. 2-Dehydro-3-deoxy-6-phospho-D-gluconate <=> D-Glyceraldehyde 3-phosphate + Pyruvate (R05605, EC 4.1.2.14). Catalysed by 2-dehydro-3-deoxyphosphogluconate aldolase / (4S)-4-hydroxy-2-oxoglutarate aldolase: U5G49_003782.

Coenzyme A biosynthesis, pantothenate => CoA (module M00120, complete in this genome)
(1) Pantothenate <=> D-4'-Phosphopantothenate. ATP + Pantothenate <=> ADP + D-4'-Phosphopantothenate (R03018, EC 2.7.1.33). Catalysed by type I pantothenate kinase: coaA (U5G49_004423).
(2) D-4'-Phosphopantothenate <=> (R)-4'-Phosphopantothenoyl-L-cysteine. CTP + D-4'-Phosphopantothenate + L-Cysteine <=> CMP + Diphosphate + (R)-4'-Phosphopantothenoyl-L-cysteine (R04231, EC 6.3.2.5). Catalysed by phosphopantothenoylcysteine decarboxylase / phosphopantothenate---cysteine ligase: coaBC (U5G49_004752).
(3) (R)-4'-Phosphopantothenoyl-L-cysteine <=> Pantetheine 4'-phosphate. (R)-4'-Phosphopantothenoyl-L-cysteine <=> Pantetheine 4'-phosphate + CO2 (R03269, EC 4.1.1.36). Catalysed by phosphopantothenoylcysteine decarboxylase / phosphopantothenate---cysteine ligase: coaBC.
(4) Pantetheine 4'-phosphate <=> Dephospho-CoA. ATP + Pantetheine 4'-phosphate <=> Diphosphate + Dephospho-CoA (R03035, EC 2.7.7.3). Catalysed by pantetheine-phosphate adenylyltransferase: coaD (U5G49_001961).
(5) Dephospho-CoA <=> CoA. ATP + Dephospho-CoA <=> ADP + CoA (R00130, EC 2.7.1.24). Catalysed by dephospho-CoA kinase: coaE (U5G49_004387).

Galactonate degradation, De Ley-Doudoroff pathway, galactonate => glycerate-3P (module M00552, complete in this genome)
(1) D-Galactonate <=> 2-Dehydro-3-deoxy-D-galactonate. D-Galactonate <=> 2-Dehydro-3-deoxy-D-galactonate + H2O (R03033, EC 4.2.1.6). Catalysed by galactonate dehydratase: dgoD (U5G49_003855).
(2) 2-Dehydro-3-deoxy-D-galactonate <=> 2-Dehydro-3-deoxy-6-phospho-D-galactonate. ATP + 2-Dehydro-3-deoxy-D-galactonate <=> ADP + 2-Dehydro-3-deoxy-6-phospho-D-galactonate (R03387, EC 2.7.1.58). Catalysed by 2-dehydro-3-deoxygalactonokinase: U5G49_000543.
(3) 2-Dehydro-3-deoxy-6-phospho-D-galactonate <=> D-Glyceraldehyde 3-phosphate. 2-Dehydro-3-deoxy-6-phospho-D-galactonate <=> Pyruvate + D-Glyceraldehyde 3-phosphate (R01064, EC 4.1.2.21). Catalysed by 2-dehydro-3-deoxyphosphogalactonate aldolase: U5G49_000542.
(4) D-Glyceraldehyde 3-phosphate <=> 3-Phospho-D-glyceroyl phosphate. Reaction R01061 (gap), as in step 2 of module M00002.
(5) 3-Phospho-D-glyceroyl phosphate <=> 3-Phospho-D-glycerate. Reaction R01512 (U5G49_003624), as in step 3 of module M00002.

Molybdenum cofactor biosynthesis, GTP => molybdenum cofactor (module M00880, complete in this genome)
(1) GTP <=> (8S)-3',8-Cyclo-7,8-dihydroguanosine 5'-triphosphate. GTP + S-Adenosyl-L-methionine + Reduced acceptor <=> (8S)-3',8-Cyclo-7,8-dihydroguanosine 5'-triphosphate + 5'-Deoxyadenosine + L-Methionine + Acceptor (R09394, EC 4.1.99.22). Catalysed by GTP 3',8-cyclase: moaA (U5G49_002263).
(2) (8S)-3',8-Cyclo-7,8-dihydroguanosine 5'-triphosphate <=> Precursor Z. (8S)-3',8-Cyclo-7,8-dihydroguanosine 5'-triphosphate + H2O <=> Precursor Z + Diphosphate (R11372, EC 4.6.1.17). Catalysed by cyclic pyranopterin monophosphate synthase: moaC (U5G49_002042).
(3) Precursor Z <=> Molybdopterin. Precursor Z + 2 Thiocarboxy-[sulfur-carrier protein] <=> Molybdopterin + 2 Sulfur-carrier protein (R09395, EC 2.8.1.12). Catalysed by molybdopterin synthase catalytic subunit: U5G49_001271.
(4) Molybdopterin <=> Adenylated molybdopterin. ATP + Molybdopterin <=> Diphosphate + Adenylated molybdopterin (R09726, EC 2.7.7.75). Catalysed by molybdopterin adenylyltransferase: moaB (U5G49_000561).
(5) Adenylated molybdopterin <=> Molybdoenzyme molybdenum cofactor. Adenylated molybdopterin + Molybdate <=> Molybdoenzyme molybdenum cofactor + AMP + H2O (R09735, EC 2.10.1.1). Catalysed by molybdopterin molybdotransferase: U5G49_002043.

Adenine ribonucleotide biosynthesis, IMP => ADP,ATP (module M00049, complete in this genome)
(1) IMP <=> N6-(1,2-Dicarboxyethyl)-AMP. GTP + IMP + L-Aspartate <=> GDP + Orthophosphate + N6-(1,2-Dicarboxyethyl)-AMP (R01135, EC 6.3.4.4). Catalysed by adenylosuccinate synthase: U5G49_003442, U5G49_004147.
(2) N6-(1,2-Dicarboxyethyl)-AMP <=> AMP. N6-(1,2-Dicarboxyethyl)-AMP <=> Fumarate + AMP (R01083, EC 4.3.2.2). Catalysed by adenylosuccinate lyase: purB.
(3) AMP <=> ADP. ATP + AMP <=> 2 ADP (R00127, EC 2.7.4.3). Catalysed by adenylate kinase: U5G49_001492.
(4) ADP <=> ATP. ATP + NDP <=> ADP + Nucleoside triphosphate (R00331, EC 2.7.4.6). Catalysed by nucleoside-diphosphate kinase: ndk.

C1-unit interconversion, prokaryotes (module M00140, complete in this genome)
(1) Tetrahydrofolate <=> 5,10-Methylenetetrahydrofolate. 5,10-Methylenetetrahydrofolate + Glycine + H2O <=> Tetrahydrofolate + L-Serine (R00945, EC 2.1.2.1). Catalysed by glycine hydroxymethyltransferase: glyA (U5G49_001307).
(2) 5,10-Methylenetetrahydrofolate <=> 5,10-Methenyltetrahydrofolate. 5,10-Methylenetetrahydrofolate + NADP+ <=> 5,10-Methenyltetrahydrofolate + NADPH (R01220, EC 1.5.1.5). Catalysed by methylenetetrahydrofolate dehydrogenase (NADP+) / methenyltetrahydrofolate cyclohydrolase: folD (U5G49_000379).
(3) 5,10-Methenyltetrahydrofolate <=> 10-Formyltetrahydrofolate. 5,10-Methenyltetrahydrofolate + H2O <=> 10-Formyltetrahydrofolate + H+ (R01655, EC 3.5.4.9). Catalysed by methylenetetrahydrofolate dehydrogenase (NADP+) / methenyltetrahydrofolate cyclohydrolase: folD.
(4) 10-Formyltetrahydrofolate <=> Tetrahydrofolate. Tetrahydrofolate + Formate + ATP <=> ADP + Orthophosphate + 10-Formyltetrahydrofolate (R00943, EC 6.3.4.3). Catalysed by formate--tetrahydrofolate ligase: U5G49_003190.

Histidine degradation, histidine => N-formiminoglutamate => glutamate (module M00045, complete in this genome)
(1) L-Histidine <=> Urocanate. L-Histidine <=> Urocanate + Ammonia (R01168, EC 4.3.1.3). Catalysed by histidine ammonia-lyase: U5G49_004764, hutH (U5G49_005789), U5G49_006275.
(2) Urocanate <=> 4-Imidazolone-5-propanoate. 4-Imidazolone-5-propanoate <=> Urocanate + H2O (R02914, EC 4.2.1.49). Catalysed by urocanate hydratase: U5G49_004759.
(3) 4-Imidazolone-5-propanoate <=> N-Formimino-L-glutamate. 4-Imidazolone-5-propanoate + H2O <=> N-Formimino-L-glutamate (R02288, EC 3.5.2.7). Catalysed by imidazolonepropionase: hutI (U5G49_005147).
(4) N-Formimino-L-glutamate <=> N-Formyl-L-glutamate. Reaction R02286.
(5) N-Formyl-L-glutamate <=> L-Glutamate. N-Formyl-L-glutamate + H2O <=> Formate + L-Glutamate (R00525, EC 3.5.1.68). Catalysed by N-formylglutamate deformylase: hutG (U5G49_005149).

Glycine cleavage system (module M00621, complete in this genome)
(1) Glycine + Lipoylprotein <=> [Protein]-S8-aminomethyldihydrolipoyllysine + CO2 (R03425, EC 1.4.4.2). Catalysed by glycine cleavage system P protein (glycine dehydrogenase): gcvP (U5G49_002116).
(2) [Protein]-S8-aminomethyldihydrolipoyllysine + Tetrahydrofolate <=> Dihydrolipoylprotein + 5,10-Methylenetetrahydrofolate + Ammonia (R04125, EC 2.1.2.10). Catalysed by glycine cleavage system T protein (aminomethyltransferase): gcvT (U5G49_002114).
(3) Dihydrolipoylprotein <=> Lipoylprotein. Dihydrolipoylprotein + NAD+ <=> Lipoylprotein + NADH + H+ (R03815, EC 1.8.1.4). Catalysed by dihydrolipoyl dehydrogenase: lpdA.
(4) From the substrate of step 2: Glycine + Tetrahydrofolate <=> Ammonia + 5,10-Methylenetetrahydrofolate. Glycine + Tetrahydrofolate + NAD+ <=> 5,10-Methylenetetrahydrofolate + Ammonia + CO2 + NADH + H+ (R01221, EC 1.4.1.27). Catalysed by glycine cleavage system P protein (glycine dehydrogenase): gcvP; dihydrolipoyl dehydrogenase: lpdA; glycine cleavage system T protein (aminomethyltransferase): gcvT; glycine cleavage system H protein: gcvH (U5G49_002115).

Leucine biosynthesis, 2-oxoisovalerate => 2-oxoisocaproate (module M00432, complete in this genome)
(1) 3-Methyl-2-oxobutanoic acid + Acetyl-CoA <=> alpha-Isopropylmalate. alpha-Isopropylmalate + CoA <=> Acetyl-CoA + 3-Methyl-2-oxobutanoic acid + H2O (R01213, EC 2.3.3.13). Catalysed by 2-isopropylmalate synthase: cimA (U5G49_001214), leuA (U5G49_003175).
(2) alpha-Isopropylmalate => (2R,3S)-3-Isopropylmalate. alpha-Isopropylmalate <=> 2-Isopropylmaleate + H2O (R03968, EC 4.2.1.33). Catalysed by 3-isopropylmalate/(R)-2-methylmalate dehydratase large subunit: leuC (U5G49_004188); 3-isopropylmalate/(R)-2-methylmalate dehydratase small subunit: leuD (U5G49_004345). Then: (2R,3S)-3-Isopropylmalate <=> 2-Isopropylmaleate + H2O (R04001, EC 4.2.1.33). Catalysed by 3-isopropylmalate/(R)-2-methylmalate dehydratase large subunit: leuC; 3-isopropylmalate/(R)-2-methylmalate dehydratase small subunit: leuD.
(3) (2R,3S)-3-Isopropylmalate <=> 4-Methyl-2-oxopentanoate. (2R,3S)-3-Isopropylmalate + NAD+ <=> (2S)-2-Isopropyl-3-oxosuccinate + NADH + H+ (R04426, EC 1.1.1.85). Catalysed by 3-isopropylmalate dehydrogenase: leuB (U5G49_004347). Then: 4-Methyl-2-oxopentanoate + CO2 <=> (2S)-2-Isopropyl-3-oxosuccinate (R01652). Non-enzymatic.

Fatty acid biosynthesis, initiation (module M00082, complete in this genome)
(1) Acetyl-CoA <=> Malonyl-CoA. ATP + Acetyl-CoA + HCO3- <=> ADP + Orthophosphate + Malonyl-CoA (R00742, EC 6.4.1.2). Catalysed by acetyl-CoA carboxylase, biotin carboxylase subunit: accC (U5G49_001700), accC (U5G49_007022); acetyl-CoA carboxylase carboxyl transferase subunit alpha: U5G49_004012; acetyl-CoA carboxylase carboxyl transferase subunit beta: accD (U5G49_004406); acetyl-CoA carboxylase biotin carboxyl carrier protein: accB (U5G49_001701).
(2) Malonyl-CoA <=> Malonyl-[acyl-carrier protein]. Malonyl-CoA + Acyl-carrier protein <=> CoA + Malonyl-[acyl-carrier protein] (R01626, EC 2.3.1.39). Catalysed by [acyl-carrier-protein] S-malonyltransferase: fabD (U5G49_001236), fabD (U5G49_007281).
(3) From the substrate of step 1: Acetyl-CoA <=> Acetyl-[acyl-carrier protein]. Reaction R01624.
(4) Acetyl-[acyl-carrier protein] + Malonyl-[acyl-carrier protein] <=> Acetoacetyl-[acp]. Reaction R04355 (fabB, fabF, U5G49_002363, U5G49_002364), as in step 1 of module M00083.
